A KEGG organism pathway
Organism: Corallococcus macrosporus DSM 14697 (Prokaryotes > Bacteria > Myxococcota > Corallococcus)
Projected from a reference pathway through KEGG orthologs, so not all of it need apply to this organism.

## Reaction sequence 1
1) alpha-D-Glucose => alpha-D-Glucose 6-phosphate. ATP + alpha-D-Glucose <=> ADP + alpha-D-Glucose 6-phosphate (R01786, EC 2.7.1.2). Catalysed by glucokinase: MYMAC_001062, MYMAC_006204.
2) alpha-D-Glucose 6-phosphate <=> D-Fructose 6-phosphate (R13199, EC 5.3.1.9). Catalysed by glucose-6-phosphate isomerase: MYMAC_006599.
3) D-Fructose 6-phosphate => D-Fructose 1,6-bisphosphate. ATP + D-Fructose 6-phosphate <=> ADP + D-Fructose 1,6-bisphosphate (R00756, EC 2.7.1.11). Catalysed by 6-phosphofructokinase 2: MYMAC_002339; ATP-dependent phosphofructokinase / diphosphate-dependent phosphofructokinase: MYMAC_003927, MYMAC_006107.
4) D-Fructose 1,6-bisphosphate <=> Glycerone phosphate + D-Glyceraldehyde 3-phosphate (R01068, EC 4.1.2.13). Catalysed by fructose-bisphosphate aldolase, class I: MYMAC_003692.
5) Glycerone phosphate <=> D-Glyceraldehyde 3-phosphate. D-Glyceraldehyde 3-phosphate <=> Glycerone phosphate (R01015, EC 5.3.1.1). Catalysed by triosephosphate isomerase (TIM): MYMAC_002781.
6) D-Glyceraldehyde 3-phosphate <=> 3-Phospho-D-glyceroyl phosphate. D-Glyceraldehyde 3-phosphate + Orthophosphate + NAD+ <=> 3-Phospho-D-glyceroyl phosphate + NADH + H+ (R01061, EC 1.2.1.12). Catalysed by glyceraldehyde 3-phosphate dehydrogenase (phosphorylating): MYMAC_002779.
7) 3-Phospho-D-glyceroyl phosphate <=> 3-Phospho-D-glycerate. ATP + 3-Phospho-D-glycerate <=> ADP + 3-Phospho-D-glyceroyl phosphate (R01512, EC 2.7.2.3). Catalysed by phosphoglycerate kinase: MYMAC_002780.
8) 3-Phospho-D-glycerate <=> 2-Phospho-D-glycerate. 2-Phospho-D-glycerate <=> 3-Phospho-D-glycerate (R01518, EC 5.4.2.11, 5.4.2.12). Catalysed by 2,3-bisphosphoglycerate-dependent phosphoglycerate mutase: MYMAC_005330; 2,3-bisphosphoglycerate-independent phosphoglycerate mutase: MYMAC_001242, MYMAC_002656; 2,3-bisphosphoglycerate-dependent phosphoglycerate mutase: MYMAC_002533.
9) 2-Phospho-D-glycerate <=> Phosphoenolpyruvate. 2-Phospho-D-glycerate <=> Phosphoenolpyruvate + H2O (R00658, EC 4.2.1.11). Catalysed by enolase 1/2/3: MYMAC_004368.
10) Phosphoenolpyruvate => Pyruvate. ATP + Pyruvate <=> ADP + Phosphoenolpyruvate (R00200, EC 2.7.1.40). Catalysed by pyruvate kinase: MYMAC_006033, MYMAC_003456.

## Reaction sequence 2
1) Pyruvate + Thiamin diphosphate => 2-(alpha-Hydroxyethyl)thiamine diphosphate. Pyruvate + Thiamin diphosphate <=> 2-(alpha-Hydroxyethyl)thiamine diphosphate + CO2 (R00014, EC 1.2.4.1). Catalysed by pyruvate dehydrogenase E1 component subunit alpha: MYMAC_002627; pyruvate dehydrogenase E1 component subunit beta: MYMAC_002628.
2) 2-(alpha-Hydroxyethyl)thiamine diphosphate + Enzyme N6-(lipoyl)lysine <=> [Dihydrolipoyllysine-residue acetyltransferase] S-acetyldihydrolipoyllysine + Thiamin diphosphate (R03270, EC 1.2.4.1). Catalysed by pyruvate dehydrogenase E1 component subunit alpha: MYMAC_002627; pyruvate dehydrogenase E1 component subunit beta: MYMAC_002628.
3) [Dihydrolipoyllysine-residue acetyltransferase] S-acetyldihydrolipoyllysine <=> Acetyl-CoA + Enzyme N6-(dihydrolipoyl)lysine. Acetyl-CoA + Enzyme N6-(dihydrolipoyl)lysine <=> CoA + [Dihydrolipoyllysine-residue acetyltransferase] S-acetyldihydrolipoyllysine (R02569, EC 2.3.1.12). Catalysed by pyruvate dehydrogenase E2 component (dihydrolipoyllysine-residue acetyltransferase): MYMAC_004127, MYMAC_002629.
- Alternative to steps 1-3: Pyruvate => Acetyl-CoA. Pyruvate + CoA + NAD+ <=> Acetyl-CoA + CO2 + NADH + H+ (R00209, EC 1.2.1.104). Catalysed by pyruvate dehydrogenase E1 component subunit alpha: MYMAC_002627; pyruvate dehydrogenase E1 component subunit beta: MYMAC_002628; dihydrolipoyl dehydrogenase: MYMAC_004129; pyruvate dehydrogenase E2 component (dihydrolipoyllysine-residue acetyltransferase): MYMAC_004127, MYMAC_002629.
4) Enzyme N6-(dihydrolipoyl)lysine <=> Enzyme N6-(lipoyl)lysine. Enzyme N6-(dihydrolipoyl)lysine + NAD+ <=> Enzyme N6-(lipoyl)lysine + NADH + H+ (R07618, EC 1.8.1.4). Catalysed by dihydrolipoyl dehydrogenase: MYMAC_004129.

## Reaction sequence 3 (genes listed for only part of it)
1) Oxaloacetate => Phosphoenolpyruvate. GTP + Oxaloacetate <=> GDP + Phosphoenolpyruvate + CO2 (R00431, EC 4.1.1.32). Catalysed by phosphoenolpyruvate carboxykinase (GTP): MYMAC_001266. Alternatively: ITP + Oxaloacetate <=> IDP + Phosphoenolpyruvate + CO2 (R00726, EC 4.1.1.32). Catalysed by phosphoenolpyruvate carboxykinase (GTP): MYMAC_001266.
2) Phosphoenolpyruvate <=> 2-Phospho-D-glycerate. Reaction R00658 (MYMAC_004368), as in step 9 of reaction sequence 1.
3) 2-Phospho-D-glycerate <=> 3-Phospho-D-glycerate. Reaction R01518 (MYMAC_005330, MYMAC_001242, MYMAC_002656, MYMAC_002533), as in step 8 of reaction sequence 1.
4) 3-Phospho-D-glycerate <=> 3-Phospho-D-glyceroyl phosphate. Reaction R01512 (MYMAC_002780), as in step 7 of reaction sequence 1.
5) 3-Phospho-D-glyceroyl phosphate <=> D-Glyceraldehyde 3-phosphate. Reaction R01061 (MYMAC_002779), as in step 6 of reaction sequence 1.
6) D-Glyceraldehyde 3-phosphate <=> Glycerone phosphate. Reaction R01015 (MYMAC_002781), as in step 5 of reaction sequence 1.
7) Glycerone phosphate + D-Glyceraldehyde 3-phosphate <=> D-Fructose 1,6-bisphosphate. Reaction R01068 (MYMAC_003692), as in step 4 of reaction sequence 1.
8) D-Fructose 1,6-bisphosphate => D-Fructose 6-phosphate. Reaction R00762. No gene is listed for this step.

## Further reactions
- beta-D-Glucose => beta-D-Glucose 6-phosphate. ATP + beta-D-Glucose <=> ADP + beta-D-Glucose 6-phosphate (R01600, EC 2.7.1.2). Catalysed by glucokinase: MYMAC_001062, MYMAC_006204.
- alpha-D-Glucose 6-phosphate <=> beta-D-Glucose 6-phosphate (R02739, EC 5.3.1.9). Catalysed by glucose-6-phosphate isomerase: MYMAC_006599.
- alpha-D-Glucose 6-phosphate <=> beta-D-Fructose 6-phosphate (R02740, EC 5.3.1.9). Catalysed by glucose-6-phosphate isomerase: MYMAC_006599.
- D-Fructose 6-phosphate <=> D-Fructose 1,6-bisphosphate. Diphosphate + D-Fructose 6-phosphate <=> Orthophosphate + D-Fructose 1,6-bisphosphate (R00764, EC 2.7.1.90). Catalysed by ATP-dependent phosphofructokinase / diphosphate-dependent phosphofructokinase: MYMAC_003927, MYMAC_006107.
- Pyruvate <=> Phosphoenolpyruvate. ATP + Pyruvate + H2O <=> AMP + Phosphoenolpyruvate + Orthophosphate (R00199, EC 2.7.9.2). Catalysed by pyruvate, water dikinase: MYMAC_006493.
- Acetate => Acetyl-CoA. ATP + Acetate + CoA <=> AMP + Diphosphate + Acetyl-CoA (R00235, EC 6.2.1.1). Catalysed by acetyl-CoA synthetase: MYMAC_002531.
- Acetaldehyde <=> Acetate. Acetaldehyde + NAD+ + H2O <=> Acetate + NADH + H+ (R00710, EC 1.2.1.3). Catalysed by aldehyde dehydrogenase (NAD+): MYMAC_000637, MYMAC_000638, MYMAC_006686.
- Acetaldehyde <=> Acetate. Acetaldehyde + NADP+ + H2O <=> Acetate + NADPH + H+ (R00711, EC 1.2.1.-). Catalysed by aldehyde dehydrogenase: MYMAC_004918.
- Ethanol <=> Acetaldehyde. Ethanol + NADP+ <=> Acetaldehyde + NADPH + H+ (R00746, EC 1.1.1.2). Catalysed by alcohol dehydrogenase (NADP+): MYMAC_007037.
- Ethanol <=> Acetaldehyde. Ethanol + NAD+ <=> Acetaldehyde + NADH + H+ (R00754, EC 1.1.1.1). Catalysed by S-(hydroxymethyl)glutathione dehydrogenase / alcohol dehydrogenase: MYMAC_006795; alcohol dehydrogenase, propanol-preferring: MYMAC_000498.
- D-Glucose 1-phosphate => alpha-D-Glucose. D-Glucose 1-phosphate + H2O <=> alpha-D-Glucose + Orthophosphate (R00947, EC 3.1.3.10). Catalysed by glucose-1-phosphatase: MYMAC_000901.
- D-Glucose 1-phosphate <=> alpha-D-Glucose 6-phosphate (R00959, EC 5.4.2.2). Catalysed by phosphoglucomutase: MYMAC_004781; phosphomannomutase / phosphoglucomutase: MYMAC_006206.

The pathway described above: Glycolysis / Gluconeogenesis - Corallococcus macrosporus DSM 14697
KEGG pathway mmas00010
Class: Metabolism > Carbohydrate metabolism

## Modules complete in this genome
- Glycolysis, core module involving three-carbon compounds (M00002)
- Glycolysis (Embden-Meyerhof pathway), glucose => pyruvate (M00001)
- Pyruvate oxidation, pyruvate => acetyl-CoA (M00307)
